One subsystem of AGORA2 Bacteroides stercoris CC31F, a genome-scale metabolic model of Bacteroides stercoris CC31F, version 2.01: 16 reactions and 21 genes.

reaction | equation | compartment | EC | gene rule | PMID
4-imidazolone-5-propanoate:oxygen oxidoreductase | Hydrogen peroxide + Hydantoin-5-propionate <-> 4-Imidazolone-5-propanoate + H2O + O2 | cytosol | - | WP_005653099.1 | -
Imidazolonepropionase | 4-Imidazolone-5-propanoate + H2O -> N-Formimidoyl-L-glutamate + H+ | cytosol | 3.5.2.7 | (WP_005656444.1 or HMPREF1181_RS00350) or (WP_005825802.1 or HMPREF1181_RS12980) | -
formimidoylglutamase | N-Formimidoyl-L-glutamate + H2O + H+ -> Formamide + L-glutamate | cytosol | 3.5.3.8 | HMPREF1181_RS00165 | -
Histidinol-phosphate aminotransferase (EC 2.6.1.9) | 2-Oxoglutarate + L-Histidinol phosphate <-> L-glutamate + 3-(Imidazol-4-yl)-2-oxopropyl phosphate | cytosol | 2.6.1.9 | 1073351.3.984_9.peg | -
ATP phosphoribosyltransferase | ATP + 5-Phospho-alpha-D-ribose 1-diphosphate -> Diphosphate + 1-(5-Phosphoribosyl)-ATP | cytosol | 2.4.2.17 | 1073351.3.986_1.peg | -
phosphoribosyl-ATP pyrophosphatase | H2O + 1-(5-Phosphoribosyl)-ATP -> H+ + Diphosphate + 1-(5-Phosphoribosyl)-AMP | cytosol | 3.6.1.31 | 1073351.3.2289_5_4.peg | -
phosphoribosyl-AMP cyclohydrolase | H2O + 1-(5-Phosphoribosyl)-AMP -> 1-(5-Phosphoribosyl)-5-[(5-phosphoribosylamino)methylideneamino]imidazole-4-carboxamide | cytosol | 3.5.4.19 | 1073351.3.2289_5_4.peg | -
1-(5-phosphoribosyl)-5-[(5-phosphoribosylamino)methylideneamino)imidazole-4-carboxamide isomerase | 1-(5-Phosphoribosyl)-5-[(5-phosphoribosylamino)methylideneamino]imidazole-4-carboxamide <-> 5-[(5-phospho-1-deoxyribulos-1-ylamino)methylideneamino]-1-(5-phosphoribosyl)imidazole-4-carboxamide | cytosol | 5.3.1.16 | 1073351.3.2291_6.peg | -
Imidazole-glycerol-3-phosphate synthase | L-glutamine + 5-[(5-phospho-1-deoxyribulos-1-ylamino)methylideneamino]-1-(5-phosphoribosyl)imidazole-4-carboxamide -> 5-Amino-1-(5-Phospho-D-ribosyl)imidazole-4-carboxamide + D-erythro-1-(Imidazol-4-yl)glycerol 3-phosphate + L-glutamate + H+ | cytosol | 2.4.2.- | 1073351.3.2292_7.peg | -
imidazoleglycerol-phosphate dehydratase | D-erythro-1-(Imidazol-4-yl)glycerol 3-phosphate -> H2O + 3-(Imidazol-4-yl)-2-oxopropyl phosphate | cytosol | 4.2.1.19 | 1073351.3.983_11_8.peg | -
histidinol-phosphatase | H2O + L-Histidinol phosphate -> L-Histidinol + phosphate | cytosol | 3.1.3.15 | 1073351.3.1266_11.peg or 1073351.3.955_11.peg or 1073351.3.983_11_8.peg | -
histidinol dehydrogenase | H2O + L-Histidinol + 2 NAD+ -> 3 H+ + L-histidine + 2 NADH | cytosol | 1.1.1.23 | 1073351.3.985_15.peg | -
Histidase | L-histidine -> Ammonium + Urocanate | cytosol | 4.3.1.3 | WP_005656440.1 or HMPREF1181_RS00340 | -
Urocanase | H2O + Urocanate -> 4-Imidazolone-5-propanoate | cytosol | 4.2.1.49 | HMPREF1181_RS00360 or WP_016660782.1 | -
L-histidinol:NAD+ oxidoreductase | L-Histidinol + NAD+ <-> H+ + L-Histidinal + NADH | cytosol | - | (HMPREF1181_RS04860 or WP_016661365.1) or (HMPREF1181_RS04860 or WP_016661365.1) | -
L-histidinal:NAD+ oxidoreductase | H2O + L-Histidinal + NAD+ -> 2 H+ + L-histidine + NADH | cytosol | - | (HMPREF1181_RS04860 or WP_016661365.1) or (WP_016661365.1 or HMPREF1181_RS04860) | -

Genes: WP_005653099.1, 1073351.3.986_1.peg, HMPREF1181_RS00165, WP_005656440.1, HMPREF1181_RS00340, 1073351.3.985_15.peg, HMPREF1181_RS04860, WP_016661365.1, 1073351.3.1266_11.peg, 1073351.3.955_11.peg, 1073351.3.983_11_8.peg, 1073351.3.984_9.peg, 1073351.3.2292_7.peg, WP_005656444.1, HMPREF1181_RS00350, WP_005825802.1, HMPREF1181_RS12980, 1073351.3.2289_5_4.peg, 1073351.3.2291_6.peg, HMPREF1181_RS00360, WP_016660782.1

Subsystem: Histidine metabolism